A KEGG organism pathway
Organism: Pandoraea norimbergensis (Prokaryotes > Bacteria > Betaproteobacteria > Pandoraea) (part 8 of 8)
Genes are placed on KEGG's reference pathway by orthology. The organism may not use every step.

Further reactions:
  R-S-Cysteinylglycine <=> S-Substituted L-cysteine. R-S-Cysteinylglycine + H2O <=> S-Substituted L-cysteine + Glycine (R04951, EC 3.4.11.1, 3.4.11.2). Catalysed by leucyl aminopeptidase: AT302_00925; aminopeptidase N: AT302_15195.
  Glutathione disulfide <=> Glutathione. 2 Glutathione + NADP+ <=> Glutathione disulfide + NADPH + H+ (R00115, EC 1.8.1.7). Catalysed by glutathione reductase (NADPH): AT302_21775.
  Glutathione <=> 5-Oxoproline + Cys-Gly. Glutathione <=> Cys-Gly + 5-Oxoproline (R11861, EC 4.3.2.7). Catalysed by glutathione-specific gamma-glutamylcyclotransferase: AT302_04720.
  Glutathione disulfide <=> Glutathione. Hydrogen peroxide + 2 Glutathione <=> Glutathione disulfide + 2 H2O (R00274, EC 1.11.1.9). Catalysed by glutathione peroxidase: AT302_01040, AT302_03235.
  Nitroalkane <=> Nitrite. Ethylnitronate + Oxygen + Reduced FMN <=> Acetaldehyde + Nitrite + FMN + H2O (R00025, EC 1.13.12.16). Catalysed by nitronate monooxygenase: AT302_10110, AT302_21325, AT302_21330, AT302_26725.
  Peptide <=> L-Proline. Peptide + H2O <=> L-Proline + Peptide (R00135, EC 3.4.11.5). Catalysed by proline iminopeptidase: AT302_19700, AT302_22455.
  (R)-Malate <=> Pyruvate. (R)-Malate + NAD+ <=> Pyruvate + CO2 + NADH + H+ (R00215, EC 1.1.1.83). Catalysed by tartrate dehydrogenase/decarboxylase / D-malate dehydrogenase: AT302_12210.
  4-Carboxy-4-hydroxy-2-oxoadipate <=> Oxaloacetate. 4-Carboxy-4-hydroxy-2-oxoadipate <=> Oxaloacetate + Pyruvate (R00350, EC 4.1.3.17). Catalysed by 4-hydroxy-4-methyl-2-oxoglutarate aldolase: AT302_05910, AT302_05915, AT302_05920, AT302_09315.
  4-Hydroxy-2-oxoglutarate <=> Glyoxylate. 4-Hydroxy-2-oxoglutarate <=> Pyruvate + Glyoxylate (R00470, EC 4.1.3.42). Catalysed by 2-dehydro-3-deoxyphosphogluconate aldolase / (4S)-4-hydroxy-2-oxoglutarate aldolase: AT302_12885.
  L-Asparagine <=> L-Aspartate. L-Asparagine + H2O <=> L-Aspartate + Ammonia (R00485, EC 3.5.1.1). Catalysed by L-asparaginase: ansB (AT302_09700), AT302_20740, AT302_22735; L-asparaginase / beta-aspartyl-peptidase: AT302_26385.
  Formamide <=> Ammonia. Formamide + H2O <=> Formate + Ammonia (R00524, EC 3.5.1.49). Catalysed by formamidase: AT302_20720.
  L-Asparagine <=> L-Aspartate. ATP + L-Aspartate + L-Glutamine + H2O <=> AMP + Diphosphate + L-Asparagine + L-Glutamate (R00578, EC 6.3.5.4). Catalysed by asparagine synthase (glutamine-hydrolysing): AT302_15535.
  ITP <=> IMP. ITP + H2O <=> IMP + Diphosphate (R00720, EC 3.6.1.66). Catalysed by XTP/dITP diphosphohydrolase: AT302_16805.
  ITP <=> IDP. ATP + IDP <=> ADP + ITP (R00722, EC 2.7.4.6). Catalysed by nucleoside-diphosphate kinase: AT302_23995.
  Ethanol <=> Acetaldehyde. Ethanol + NAD+ <=> Acetaldehyde + NADH + H+ (R00754, EC 1.1.1.1). Catalysed by S-(hydroxymethyl)glutathione dehydrogenase / alcohol dehydrogenase: AT302_04050; alcohol dehydrogenase: AT302_05870.
  ADP-ribose <=> D-Ribose 5-phosphate. ADP-ribose + H2O <=> AMP + D-Ribose 5-phosphate (R01054, EC 3.6.1.13, 3.6.1.-). Catalysed by ADP-ribose diphosphatase: AT302_24605.
  Butanal <=> Butanoyl-CoA. Butanal + CoA + NAD+ <=> Butanoyl-CoA + NADH + H+ (R01172, EC 1.2.1.10). Catalysed by acetaldehyde dehydrogenase: AT302_26560.
  O-Acetyl-L-homoserine <=> L-Homocysteine. O-Acetyl-L-homoserine + Hydrogen sulfide <=> L-Homocysteine + Acetate (R01287, EC 2.5.1.49). Catalysed by O-acetylhomoserine (thiol)-lyase: AT302_08585, AT302_17155.
  5-Methylcytosine <=> Thymine. 5-Methylcytosine + H2O <=> Thymine + Ammonia (R01411, EC 3.5.4.1). Catalysed by cytosine/creatinine deaminase: AT302_19145.
  Cob(I)alamin <=> Cobamide coenzyme. ATP + Cob(I)alamin <=> Triphosphate + Cobamide coenzyme (R01492, EC 2.5.1.17). Catalysed by cob(I)alamin adenosyltransferase: AT302_03200; cob(I)alamin adenosyltransferase: AT302_00670.
  Deoxycytidine <=> dCMP. dCMP + H2O <=> Deoxycytidine + Orthophosphate (R01664, EC 3.1.3.5). Catalysed by 5'-nucleotidase: AT302_12600; 5'/3'-nucleotidase: AT302_24030.
  Pyridoxal <=> Pyridoxamine. Pyridoxamine + H2O + Oxygen <=> Pyridoxal + Ammonia + Hydrogen peroxide (R01710, EC 1.4.3.5). Catalysed by pyridoxamine 5'-phosphate oxidase: AT302_14320.
  Pyridoxal <=> Pyridoxine. Pyridoxine + Oxygen <=> Pyridoxal + Hydrogen peroxide (R01711, EC 1.4.3.5). Catalysed by pyridoxamine 5'-phosphate oxidase: AT302_14320.
  (R)-S-Lactoylglutathione <=> (R)-Lactate. (R)-S-Lactoylglutathione + H2O <=> Glutathione + (R)-Lactate (R01736, EC 3.1.2.6). Catalysed by hydroxyacylglutathione hydrolase: AT302_07205, AT302_13100, AT302_15515.
  2-Keto-D-gluconic acid <=> D-Gluconic acid. D-Gluconic acid + NADP+ <=> 2-Keto-D-gluconic acid + NADPH + H+ (R01739, EC 1.1.1.215). Catalysed by glyoxylate/hydroxypyruvate/2-ketogluconate reductase: AT302_03790, AT302_12870.
  2-Keto-D-gluconic acid <=> D-Gluconic acid. D-Gluconic acid + FAD <=> 2-Keto-D-gluconic acid + FADH2 (R01741, EC 1.1.99.3). Catalysed by gluconate 2-dehydrogenase alpha chain: AT302_25435; gluconate 2-dehydrogenase gamma chain: AT302_25440.
  O-Acetyl-L-homoserine <=> L-Homoserine. Acetyl-CoA + L-Homoserine <=> CoA + O-Acetyl-L-homoserine (R01776, EC 2.3.1.31). Catalysed by homoserine O-acetyltransferase/O-succinyltransferase: AT302_09355.
  O-Acetyl-L-homoserine <=> L-Homocysteine. O-Acetyl-L-homoserine + Thiosulfate + Thioredoxin + H+ <=> L-Homocysteine + Sulfite + Thioredoxin disulfide + Acetate (R02026). Catalysed by O-acetylhomoserine (thiol)-lyase: AT302_08585, AT302_17155.
  Imidazole-4-acetaldehyde <=> Imidazole-4-acetate. Imidazole-4-acetaldehyde + NAD+ + H2O <=> Imidazole-4-acetate + NADH + H+ (R04065, EC 1.2.1.3). Catalysed by aldehyde dehydrogenase (NAD+): AT302_00475, AT302_01220, AT302_14985, AT302_21935.
  N-Methylhistamine <=> Methylimidazole acetaldehyde. N-Methylhistamine + H2O + Oxygen <=> Methylimidazole acetaldehyde + Ammonia + Hydrogen peroxide (R04674, EC 1.4.3.4). Catalysed by monoamine oxidase: AT302_05880.
  Nicotinamide-beta-riboside <=> Nicotinamide D-ribonucleotide. Nicotinamide D-ribonucleotide + H2O <=> Nicotinamide-beta-riboside + Orthophosphate (R02323, EC 3.1.3.5). Catalysed by 5'-nucleotidase: AT302_12600; 5'/3'-nucleotidase: AT302_24030.
  Nicotinamide D-ribonucleotide <=> NAD+. ATP + Nicotinamide D-ribonucleotide <=> Diphosphate + NAD+ (R00137, EC 2.7.7.18). Catalysed by nicotinate-nucleotide adenylyltransferase: AT302_02235.
  Nicotinamide D-ribonucleotide <=> Nicotinate D-ribonucleotide. Nicotinamide D-ribonucleotide + H2O <=> Nicotinate D-ribonucleotide + Ammonia (R02322, EC 3.5.1.42). Catalysed by nicotinamide-nucleotide amidase: AT302_04955.
  L-Rhamnofuranose <=> L-Rhamnono-1,4-lactone. L-Rhamnofuranose + NAD+ <=> L-Rhamnono-1,4-lactone + NADH + H+ (R03942, EC 1.1.1.173). Catalysed by L-rhamnose 1-dehydrogenase: AT302_22510.
  2,4-Diketo-3-deoxy-L-fuconate <=> (S)-Lactate. 2,4-Diketo-3-deoxy-L-fuconate + H2O <=> (S)-Lactate + Pyruvate (R10691, EC 3.7.1.26). Catalysed by 2,4-didehydro-3-deoxy-L-rhamnonate hydrolase: AT302_19210, AT302_23045.
  Deoxyuridine <=> dUMP. dUMP + H2O <=> Deoxyuridine + Orthophosphate (R02102, EC 3.1.3.5). Catalysed by 5'-nucleotidase: AT302_12600; 5'/3'-nucleotidase: AT302_24030.
  Deoxyuridine <=> Uracil. Deoxyuridine + Orthophosphate <=> Uracil + 2-Deoxy-D-ribose 1-phosphate (R02484, EC 2.4.2.4). Catalysed by thymidine phosphorylase: AT302_20350.
  (R)-Lactaldehyde <=> Methylglyoxal. (R)-Lactaldehyde + NAD+ <=> Methylglyoxal + NADH + H+ (R02527, EC 1.1.1.79). Catalysed by glyoxylate/hydroxypyruvate reductase: AT302_10145, AT302_11695, AT302_13300.
  (R)-S-Lactoylglutathione <=> Methylglyoxal. (R)-S-Lactoylglutathione <=> Glutathione + Methylglyoxal (R02530, EC 4.4.1.5). Catalysed by lactoylglutathione lyase: AT302_04760.
  beta-D-Fructose 6-phosphate <=> alpha-D-Glucose 6-phosphate. alpha-D-Glucose 6-phosphate <=> beta-D-Fructose 6-phosphate (R02740, EC 5.3.1.9). Catalysed by glucose-6-phosphate isomerase: AT302_18315, AT302_27080.
  3-Oxoacyl-[acyl-carrier protein] <=> (3R)-3-Hydroxyacyl-[acyl-carrier protein]. (3R)-3-Hydroxyacyl-[acyl-carrier protein] + NADP+ <=> 3-Oxoacyl-[acyl-carrier protein] + NADPH + H+ (R02767, EC 1.1.1.100). Catalysed by 3-oxoacyl-[acyl-carrier protein] reductase: fabG, AT302_02195, AT302_02785, AT302_11710, AT302_14650, AT302_16295, AT302_17075, AT302_18250, AT302_23040.
  (3R)-3-Hydroxyacyl-[acyl-carrier protein] <=> trans-2,3-Dehydroacyl-[acyl-carrier protein]. (3R)-3-Hydroxyacyl-[acyl-carrier protein] <=> trans-2,3-Dehydroacyl-[acyl-carrier protein] + H2O (R10208, EC 4.2.1.59). Catalysed by 3-hydroxyacyl-[acyl-carrier-protein] dehydratase: AT302_22265.
  UDP-N-acetylmuramoyl-L-alanine <=> UDP-N-acetylmuramoyl-L-alanyl-D-glutamate. ATP + UDP-N-acetylmuramoyl-L-alanine + D-Glutamate <=> ADP + Orthophosphate + UDP-N-acetylmuramoyl-L-alanyl-D-glutamate (R02783, EC 6.3.2.9). Catalysed by UDP-N-acetylmuramoylalanine--D-glutamate ligase: AT302_05265.
  UDP-N-acetylmuramoyl-L-alanyl-gamma-D-glutamyl-L-lysine <=> UDPMurNAc(oyl-L-Ala-D-gamma-Glu-L-Lys-D-Ala-D-Ala). ATP + UDP-N-acetylmuramoyl-L-alanyl-gamma-D-glutamyl-L-lysine + D-Alanyl-D-alanine <=> ADP + Orthophosphate + UDPMurNAc(oyl-L-Ala-D-gamma-Glu-L-Lys-D-Ala-D-Ala) (R04573, EC 6.3.2.10). Catalysed by UDP-N-acetylmuramoyl-tripeptide--D-alanyl-D-alanine ligase: AT302_05275.
  UDPMurNAc(oyl-L-Ala-D-gamma-Glu-L-Lys-D-Ala-D-Ala) <=> MurAc(oyl-L-Ala-D-gamma-Glu-L-Lys-D-Ala-D-Ala)-diphospho-undecaprenol. UDPMurNAc(oyl-L-Ala-D-gamma-Glu-L-Lys-D-Ala-D-Ala) + di-trans,poly-cis-Undecaprenyl phosphate <=> UMP + MurAc(oyl-L-Ala-D-gamma-Glu-L-Lys-D-Ala-D-Ala)-diphospho-undecaprenol (R05629, EC 2.7.8.13). Catalysed by phospho-N-acetylmuramoyl-pentapeptide-transferase: AT302_05270.
  MurAc(oyl-L-Ala-D-gamma-Glu-L-Lys-D-Ala-D-Ala)-diphospho-undecaprenol <=> Undecaprenyl-diphospho-N-acetylmuramoyl-(N-acetylglucosamine)-L-alanyl-gamma-D-glutamyl-L-lysyl-D-alanyl-D-alanine. MurAc(oyl-L-Ala-D-gamma-Glu-L-Lys-D-Ala-D-Ala)-diphospho-undecaprenol + UDP-N-acetyl-alpha-D-glucosamine <=> Undecaprenyl-diphospho-N-acetylmuramoyl-(N-acetylglucosamine)-L-alanyl-gamma-D-glutamyl-L-lysyl-D-alanyl-D-alanine + UDP (R05662, EC 2.4.1.227). Catalysed by UDP-N-acetylglucosamine--N-acetylmuramyl-(pentapeptide) pyrophosphoryl-undecaprenol N-acetylglucosamine transferase: AT302_05255.
  XTP <=> Xanthosine 5'-phosphate. XTP + H2O <=> Xanthosine 5'-phosphate + Diphosphate (R02720, EC 3.6.1.66). Catalysed by XTP/dITP diphosphohydrolase: AT302_16805.
  5-Hydroxyindoleacetaldehyde <=> Serotonin. Serotonin + H2O + Oxygen <=> 5-Hydroxyindoleacetaldehyde + Ammonia + Hydrogen peroxide (R02908, EC 1.4.3.4). Catalysed by monoamine oxidase: AT302_05880.
  Pantetheine <=> Pantetheine 4'-phosphate. ATP + Pantetheine <=> ADP + Pantetheine 4'-phosphate (R02971, EC 2.7.1.33). Catalysed by type III pantothenate kinase: AT302_10440.
  3-Mercaptolactate <=> Mercaptopyruvate. 3-Mercaptolactate + NAD+ <=> Mercaptopyruvate + NADH + H+ (R03104, EC 1.1.1.27). Catalysed by L-lactate dehydrogenase: AT302_21760.
  UDP-N-acetylmuramoyl-L-alanine <=> UDP-N-acetylmuramate. ATP + UDP-N-acetylmuramate + L-Alanine <=> ADP + Orthophosphate + UDP-N-acetylmuramoyl-L-alanine (R03193, EC 6.3.2.8). Catalysed by UDP-N-acetylmuramate--alanine ligase: AT302_05250.
  4-Trimethylammoniobutanal <=> 4-Trimethylammoniobutanoate. 4-Trimethylammoniobutanal + NAD+ + H2O <=> 4-Trimethylammoniobutanoate + NADH + H+ (R03283, EC 1.2.1.3). Catalysed by aldehyde dehydrogenase (NAD+): AT302_00475, AT302_01220, AT302_14985, AT302_21935.
  2-Carboxy-2,5-dihydro-5-oxofuran-2-acetate <=> 3-Carboxy-cis,cis-muconate (R03307, EC 5.5.1.2). Catalysed by 3-carboxy-cis,cis-muconate cycloisomerase: AT302_01580.
  3-Carboxy-cis,cis-muconate <=> 3,4-Dihydroxybenzoate. 3,4-Dihydroxybenzoate + Oxygen <=> 3-Carboxy-cis,cis-muconate (R01631, EC 1.13.11.3). Catalysed by protocatechuate 3,4-dioxygenase, alpha subunit: AT302_01585; protocatechuate 3,4-dioxygenase, beta subunit: AT302_01590.
  2-Carboxy-2,5-dihydro-5-oxofuran-2-acetate <=> 2-Oxo-2,3-dihydrofuran-5-acetate. 2-Carboxy-2,5-dihydro-5-oxofuran-2-acetate <=> 2-Oxo-2,3-dihydrofuran-5-acetate + CO2 (R03470, EC 4.1.1.44). Catalysed by 4-carboxymuconolactone decarboxylase: AT302_01575.
  3'-AMP <=> Adenosine. 3'-AMP + H2O <=> Adenosine + Orthophosphate (R01562, EC 3.1.3.6). Catalysed by 5'/3'-nucleotidase: AT302_24030.
  3'-UMP <=> Uridine. 3'-UMP + H2O <=> Uridine + Orthophosphate (R01877, EC 3.1.3.6). Catalysed by 5'/3'-nucleotidase: AT302_24030.
  Carbamate <=> Carbamoyl phosphate. ATP + Carbamate <=> ADP + Carbamoyl phosphate (R01395, EC 6.3.5.5). Catalysed by carbamoyl-phosphate synthase large subunit: AT302_15665; carbamoyl-phosphate synthase small subunit: AT302_15655.
  L-Selenocysteine <=> L-Alanine + Hydrogen selenide. L-Selenocysteine + Reduced acceptor <=> Hydrogen selenide + L-Alanine + Acceptor (R03599, EC 4.4.1.16). Catalysed by cysteine desulfurase / selenocysteine lyase: AT302_08490.
  Hydrogen selenide <=> Selenophosphoric acid. ATP + Hydrogen selenide + H2O <=> AMP + Selenophosphoric acid + Orthophosphate (R03595, EC 2.7.9.3). Catalysed by selenide, water dikinase: AT302_14865.
  Selenophosphoric acid <=> L-Selenocysteinyl-tRNA(Sec). L-Seryl-tRNA(Sec) + Selenophosphoric acid <=> L-Selenocysteinyl-tRNA(Sec) + Orthophosphate (R08219, EC 2.9.1.1). Catalysed by L-seryl-tRNA(Ser) seleniumtransferase: AT302_26035.
  Glutaminyl-tRNA <=> L-Glutamine. ATP + L-Glutamine + tRNA(Gln) <=> AMP + Diphosphate + Glutaminyl-tRNA (R03652, EC 6.1.1.18). Catalysed by glutaminyl-tRNA synthetase: AT302_25160.
  Aminoacetone <=> Methylglyoxal. Aminoacetone + H2O + Oxygen <=> Methylglyoxal + Ammonia + Hydrogen peroxide (R02529, EC 1.4.3.4). Catalysed by monoamine oxidase: AT302_05880.
  Phylloquinone <=> Phylloquinol. Phylloquinone + NADH + H+ <=> Phylloquinol + NAD+ (R03816, EC 1.6.5.2). Catalysed by NAD(P)H dehydrogenase (quinone): AT302_04200; NAD(P)H dehydrogenase (quinone): AT302_02365, AT302_14585, AT302_17135, AT302_19925, AT302_22500.
  Glutaminyl-tRNA <=> L-Glutamyl-tRNA(Gln). Glutaminyl-tRNA + L-Glutamate + Orthophosphate + ADP <=> L-Glutamyl-tRNA(Gln) + L-Glutamine + ATP + H2O (R03905, EC 6.3.5.7). Catalysed by aspartyl-tRNA(Asn)/glutamyl-tRNA(Gln) amidotransferase subunit A: AT302_09030, AT302_15265, AT302_19305; aspartyl-tRNA(Asn)/glutamyl-tRNA(Gln) amidotransferase subunit B: gatB (AT302_09040); aspartyl-tRNA(Asn)/glutamyl-tRNA(Gln) amidotransferase subunit C: AT302_09025.
  3'-CMP <=> Cytidine. 3'-CMP + H2O <=> Cytidine + Orthophosphate (R02370, EC 3.1.3.6). Catalysed by 5'/3'-nucleotidase: AT302_24030.
  Chloranil <=> Tetrachlorohydroquinone. Tetrachlorohydroquinone + NAD+ <=> Chloranil + NADH + H+ (R11585, EC 1.1.1.404). Catalysed by tetrachlorobenzoquinone reductase: AT302_01050, AT302_05955.
  3-Hydroxyisovaleryl-CoA <=> 3-Methylcrotonyl-CoA. 3-Hydroxyisovaleryl-CoA <=> 3-Methylcrotonyl-CoA + H2O (R04137, EC 4.2.1.17). Catalysed by enoyl-CoA hydratase: AT302_05370.
  2-Aminoethylphosphonate <=> Phosphonoacetaldehyde. 2-Aminoethylphosphonate + Pyruvate <=> Phosphonoacetaldehyde + L-Alanine (R04152, EC 2.6.1.37). Catalysed by 2-aminoethylphosphonate-pyruvate transaminase: AT302_11230, AT302_26655.
  (2S,3S)-3-Hydroxy-2-methylbutanoyl-CoA <=> 2-Methylbut-2-enoyl-CoA. (2S,3S)-3-Hydroxy-2-methylbutanoyl-CoA <=> 2-Methylbut-2-enoyl-CoA + H2O (R04204, EC 4.2.1.17). Catalysed by enoyl-CoA hydratase: AT302_05370.
  2-Methylbut-2-enoyl-CoA <=> (S)-2-Methylbutanoyl-CoA. (S)-2-Methylbutanoyl-CoA + Acceptor <=> 2-Methylbut-2-enoyl-CoA + Reduced acceptor (R03172, EC 1.3.8.7). Catalysed by acyl-CoA dehydrogenase: AT302_15605, AT302_24550.
  2-Pyrone-4,6-dicarboxylate <=> (1E)-4-Oxobut-1-ene-1,2,4-tricarboxylate. 2-Pyrone-4,6-dicarboxylate + H2O <=> (1E)-4-Oxobut-1-ene-1,2,4-tricarboxylate (R04277, EC 3.1.1.57). Catalysed by 2-pyrone-4,6-dicarboxylate lactonase: AT302_25990.
  (1E)-4-Oxobut-1-ene-1,2,4-tricarboxylate <=> (1E,3E)-4-Hydroxybuta-1,3-diene-1,2,4-tricarboxylate (R07839, EC 5.3.2.8). Catalysed by 4-oxalomesaconate tautomerase: AT302_09320.
  4-Carboxy-4-hydroxy-2-oxoadipate <=> (1E)-4-Oxobut-1-ene-1,2,4-tricarboxylate. 4-Carboxy-4-hydroxy-2-oxoadipate <=> (1E)-4-Oxobut-1-ene-1,2,4-tricarboxylate + H2O (R04478, EC 4.2.1.83). Catalysed by 4-oxalomesaconate hydratase: AT302_09310.
  3-(3-Hydroxyphenyl)propanoic acid <=> 3-(2,3-Dihydroxyphenyl)propanoate. 3-(3-Hydroxyphenyl)propanoic acid + Oxygen + NADH + H+ <=> 3-(2,3-Dihydroxyphenyl)propanoate + H2O + NAD+ (R06786, EC 1.14.13.127). Catalysed by 3-(3-hydroxy-phenyl)propionate hydroxylase: AT302_09960, AT302_12120.
  Phenylpropanoate <=> cis-3-(Carboxy-ethyl)-3,5-cyclo-hexadiene-1,2-diol. Phenylpropanoate + Oxygen + NADH + H+ <=> cis-3-(Carboxy-ethyl)-3,5-cyclo-hexadiene-1,2-diol + NAD+ (R06782, EC 1.14.12.19). Catalysed by 3-phenylpropionate/trans-cinnamate dioxygenase ferredoxin reductase component: AT302_13295, AT302_18755.
  5-Hydroxyindoleacetaldehyde <=> 5-Hydroxyindoleacetate. 5-Hydroxyindoleacetaldehyde + NAD+ + H2O <=> 5-Hydroxyindoleacetate + H+ + NADH (R04903, EC 1.2.1.3). Catalysed by aldehyde dehydrogenase (NAD+): AT302_00475, AT302_01220, AT302_14985, AT302_21935.
  5-Hydroxykynurenamine <=> 4,6-Dihydroxyquinoline. 5-Hydroxykynurenamine + H2O + Oxygen <=> 4,6-Dihydroxyquinoline + Ammonia + Hydrogen peroxide + H2O (R04908, EC 1.4.3.4). Catalysed by monoamine oxidase: AT302_05880.
  L-Selenocystathionine <=> Selenohomocysteine. L-Selenocystathionine + H2O <=> Selenohomocysteine + Ammonia + Pyruvate (R04941, EC 4.4.1.13). Catalysed by cysteine-S-conjugate beta-lyase: AT302_08375, AT302_17780.
  Selenohomocysteine <=> L-Selenomethionine. Selenohomocysteine + 5-Methyltetrahydropteroyltri-L-glutamate <=> L-Selenomethionine + Tetrahydropteroyltri-L-glutamate (R09365, EC 2.1.1.13, 2.1.1.14). Catalysed by 5-methyltetrahydrofolate--homocysteine methyltransferase: AT302_10340, AT302_10345; 5-methyltetrahydropteroyltriglutamate--homocysteine methyltransferase: AT302_12520, AT302_15190, AT302_21145.
  L-Selenomethionine <=> Selenomethionyl-tRNA(Met). ATP + L-Selenomethionine + tRNA(Met) <=> AMP + Diphosphate + Selenomethionyl-tRNA(Met) (R04773, EC 6.1.1.10). Catalysed by methionyl-tRNA synthetase: AT302_00565.
  Guanosine 3'-phosphate <=> Guanosine. Guanosine 3'-phosphate + H2O <=> Guanosine + Orthophosphate (R02148, EC 3.1.3.6). Catalysed by 5'/3'-nucleotidase: AT302_24030.
  trans-3-Chloroacrylic acid <=> trans-3-Chloroallyl aldehyde. trans-3-Chloroallyl aldehyde + H2O <=> trans-3-Chloroacrylic acid + 2 H+ (R05237, EC 1.2.1.3). Catalysed by aldehyde dehydrogenase (NAD+): AT302_00475, AT302_01220, AT302_14985, AT302_21935.
  trans-3-Chloroallyl aldehyde <=> trans-3-Chloro-2-propene-1-ol. trans-3-Chloro-2-propene-1-ol + NAD+ <=> trans-3-Chloroallyl aldehyde + NADH + H+ (R05233, EC 1.1.1.1). Catalysed by S-(hydroxymethyl)glutathione dehydrogenase / alcohol dehydrogenase: AT302_04050; alcohol dehydrogenase: AT302_05870.
  cis-3-Chloroacrylic acid <=> cis-3-Chloroallyl aldehyde. cis-3-Chloroallyl aldehyde + H2O <=> cis-3-Chloroacrylic acid + 2 H+ (R05238, EC 1.2.1.3). Catalysed by aldehyde dehydrogenase (NAD+): AT302_00475, AT302_01220, AT302_14985, AT302_21935.
  cis-3-Chloroallyl aldehyde <=> cis-3-Chloro-2-propene-1-ol. cis-3-Chloro-2-propene-1-ol + NAD+ <=> cis-3-Chloroallyl aldehyde + NADH + H+ (R05234, EC 1.1.1.1). Catalysed by S-(hydroxymethyl)glutathione dehydrogenase / alcohol dehydrogenase: AT302_04050; alcohol dehydrogenase: AT302_05870.
  Chloroacetic acid <=> Chloroacetaldehyde. Chloroacetaldehyde + NAD+ + H2O <=> Chloroacetic acid + NADH + H+ (R05286, EC 1.2.1.3). Catalysed by aldehyde dehydrogenase (NAD+): AT302_00475, AT302_01220, AT302_14985, AT302_21935.
  Chloroacetic acid <=> Glycolate. Chloroacetic acid + H2O <=> Glycolate + Hydrochloric acid (R05287, EC 3.8.1.2). Catalysed by 2-haloacid dehalogenase: AT302_11770, AT302_22470.
  Adipyl-CoA <=> 5-Carboxy-2-pentenoyl-CoA. Adipyl-CoA + FAD <=> 5-Carboxy-2-pentenoyl-CoA + FADH2 (R06943, EC 1.3.99.-). Catalysed by acyl-CoA dehydrogenase: AT302_01955.
  Fluorene <=> Fluoren-9-ol. Fluorene + Oxygen + NADH + H+ <=> Fluoren-9-ol + NAD+ + H2O (R05422, EC 1.14.12.12, 1.14.12.-). Catalysed by naphthalene 1,2-dioxygenase ferredoxin component: AT302_02755; naphthalene 1,2-dioxygenase ferredoxin reductase component: AT302_02770.
  cis-2-Chloro-4-carboxymethylenebut-2-en-1,4-olide <=> 2-Chloromaleylacetate. cis-2-Chloro-4-carboxymethylenebut-2-en-1,4-olide + H2O <=> 2-Chloromaleylacetate (R05511, EC 3.1.1.45). Catalysed by carboxymethylenebutenolidase: AT302_06540, AT302_07220, AT302_16025.
  D-Galactarate <=> 5-Dehydro-4-deoxy-D-glucarate. D-Galactarate <=> 5-Dehydro-4-deoxy-D-glucarate + H2O (R05608, EC 4.2.1.42). Catalysed by galactarate dehydratase: AT302_03385.
  L-Allothreonine <=> Glycine. L-Allothreonine <=> Glycine + Acetaldehyde (R06171, EC 4.1.2.48). Catalysed by threonine aldolase: AT302_15955, AT302_22090, AT302_25890.
  (R,R)-Tartaric acid <=> 2-Hydroxy-3-oxosuccinate. (R,R)-Tartaric acid + NAD+ <=> 2-Hydroxy-3-oxosuccinate + NADH + H+ (R06180, EC 1.1.1.93). Catalysed by tartrate dehydrogenase/decarboxylase / D-malate dehydrogenase: AT302_12210.
  Anthracene <=> Anthracene-cis-1,2-dihydrodiol. Anthracene + Oxygen + NADH + H+ <=> Anthracene-cis-1,2-dihydrodiol + NAD+ (R07704, EC 1.14.12.12). Catalysed by naphthalene 1,2-dioxygenase ferredoxin component: AT302_02755; naphthalene 1,2-dioxygenase ferredoxin reductase component: AT302_02770.
  4-Fluoromuconolactone <=> 2-Maleylacetate. 4-Fluoromuconolactone + H2O <=> 2-Maleylacetate + Hydrofluoric acid (R08121, EC 3.1.1.45). Catalysed by carboxymethylenebutenolidase: AT302_06540, AT302_07220, AT302_16025.
  Ethanol <=> Acetaldehyde. Ethanol + Ubiquinone <=> Acetaldehyde + Ubiquinol (R09479, EC 1.1.5.5). Catalysed by alcohol dehydrogenase (quinone), cytochrome c subunit: AT302_25430.
  Linamarin <=> Acetone cyanohydrin. Linamarin + H2O <=> Acetone cyanohydrin + beta-D-Glucose (R10040, EC 3.2.1.21). Catalysed by beta-glucosidase: AT302_12200.
  2-Dehydro-3-deoxy-L-fuconate <=> 2,4-Diketo-3-deoxy-L-fuconate. 2-Dehydro-3-deoxy-L-fuconate + NAD+ <=> 2,4-Diketo-3-deoxy-L-fuconate + NADH + H+ (R10690, EC 1.1.1.434). Catalysed by 2-dehydro-3-deoxy-L-fuconate 4-dehydrogenase: AT302_23050.
  L-Rhamnose <=> L-Rhamnono-1,4-lactone. L-Rhamnose + NADP+ <=> L-Rhamnono-1,4-lactone + NADPH + H+ (R10788, EC 1.1.1.377, 1.1.1.378). Catalysed by L-rhamnose 1-dehydrogenase: AT302_22510.
  (S)-2-Aminobutanoate <=> 2-Oxobutanoate. (S)-2-Aminobutanoate + 2-Oxoglutarate <=> 2-Oxobutanoate + L-Glutamate (R10991, EC 2.6.1.42). Catalysed by branched-chain amino acid aminotransferase: AT302_11525.
  (S)-2-Aminobutanoate <=> gamma-L-Glutamyl-L-2-aminobutyrate. ATP + L-Glutamate + (S)-2-Aminobutanoate <=> ADP + Orthophosphate + gamma-L-Glutamyl-L-2-aminobutyrate (R10993, EC 6.3.2.2). Catalysed by glutamate---cysteine ligase: AT302_10725, AT302_17510.
  gamma-L-Glutamyl-L-2-aminobutyrate <=> Ophthalmate. ATP + gamma-L-Glutamyl-L-2-aminobutyrate + Glycine <=> ADP + Orthophosphate + Ophthalmate (R10994, EC 6.3.2.3). Catalysed by glutathione synthase: AT302_10735.
  L-Rhamnose <=> L-Rhamnono-1,4-lactone. L-Rhamnose + NAD+ <=> L-Rhamnono-1,4-lactone + NADH + H+ (R10995, EC 1.1.1.378). Catalysed by L-rhamnose 1-dehydrogenase: AT302_22510.
  Oxamate <=> Oxalate. Oxamate + H2O <=> Oxalate + Ammonia (R11617, EC 3.5.1.126). Catalysed by oxamate amidohydrolase: AT302_00235, AT302_19155.
  H. pylori KDO2-lipid IVA <=> Stearoyl-KDO2-lipid IVA. Octadecanoyl-[acyl-carrier protein] + H. pylori KDO2-lipid IVA <=> Stearoyl-KDO2-lipid IVA + Acyl-carrier protein (R12193, EC 2.3.1.-). Catalysed by Kdo2-lipid IVA lauroyltransferase/acyltransferase: AT302_09120, AT302_20700.
  Acyl-[acyl-carrier protein] <=> Acyl phosphate. Acyl-[acyl-carrier protein] + Orthophosphate <=> Acyl phosphate + Acyl-carrier protein (R12240, EC 2.3.1.274). Catalysed by phosphate acyltransferase: AT302_03705.
  Daidzin <=> Daidzein. Daidzin + H2O <=> Daidzein + beta-D-Glucose (R13051, EC 3.2.1.21). Catalysed by beta-glucosidase: AT302_12200.
  D-Cysteate <=> Pyruvate. D-Cysteate + H2O <=> Pyruvate + HSO3- + Ammonia (R13759). Catalysed by L-cysteate sulfo-lyase: AT302_11325, AT302_19680.
  Acyl-[acyl-carrier protein] + Malonyl-[acyl-carrier protein] <=> 3-Oxoacyl-[acyl-carrier protein] + CO2 + Acyl-carrier protein (R02768, EC 2.3.1.179). Catalysed by 3-oxoacyl-[acyl-carrier-protein] synthase II: AT302_03680.

Other genes on the map:
  AT302_06030: ubiquinol-cytochrome c reductase iron-sulfur subunit [K00411; EC 7.1.1.8]
  AT302_06025: cytochrome B [K00412]
  AT302_06020: cytochrome C [K00413]
  AT302_27140: cyd operon protein YbgT [K00424; EC 7.1.1.7]
  AT302_02685: aminotransferase [K00507; EC 1.14.19.1]
  AT302_07750: F0F1 ATP synthase subunit A [K02108]
  AT302_07740: F0F1 ATP synthase subunit B [K02109]
  AT302_07745: F0F1 ATP synthase subunit C [K02110]
  AT302_07730: F0F1 ATP synthase subunit alpha [K02111; EC 7.1.2.2, 7.2.2.1]
  AT302_07720: F0F1 ATP synthase subunit beta [K02112; EC 7.1.2.2, 7.2.2.1]
  AT302_07735: F0F1 ATP synthase subunit delta [K02113]
  AT302_07715: F0F1 ATP synthase subunit epsilon [K02114]
  AT302_21755: F0F1 ATP synthase subunit epsilon [K02114]
  AT302_07725: F0F1 ATP synthase subunit gamma [K02115]
  AT302_10875: cytochrome c oxidase assembly protein [K02258]
  AT302_06980: cytochrome c oxidase subunit I [K02274; EC 7.1.1.9]
  AT302_10870: cytochrome c oxidase subunit I [K02274; EC 7.1.1.9]
  AT302_06985: cytochrome B [K02275; EC 7.1.1.9]
  AT302_10865: cytochrome c oxidase subunit II [K02275; EC 7.1.1.9]
  AT302_06970: bb3-type cytochrome oxidase subunit IV [K02276; EC 7.1.1.9]
  AT302_06975: hypothetical protein [K02276; EC 7.1.1.9]
  AT302_10885: MFS transporter [K02276; EC 7.1.1.9]
  AT302_06965: cytochrome C oxidase subunit IV [K02277; EC 7.1.1.9]
  AT302_01730: cytochrome o ubiquinol oxidase subunit III [K02299]
  AT302_14810: cytochrome o ubiquinol oxidase subunit III [K02299]
  AT302_26745: cytochrome o ubiquinol oxidase subunit III [K02299]
  AT302_01735: cytochrome o ubiquinol oxidase subunit IV [K02300]
  AT302_14815: cytochrome o ubiquinol oxidase subunit IV [K02300]
  AT302_26740: cytochrome o ubiquinol oxidase subunit IV [K02300]
  AT302_05660: hypothetical protein [K02639]
  AT302_13985: lipopolysaccharide heptosyltransferase II [K02843; EC 2.4.99.24]
  AT302_03990: hypothetical protein [K02847; EC 2.4.99.26]
  AT302_05285: cell division protein [K03587; EC 3.4.16.4]
  AT302_14820: cell division protein [K03587; EC 3.4.16.4]
  AT302_04975: monofunctional biosynthetic peptidoglycan transglycosylase [K03814; EC 2.4.99.28]
  AT302_09260: Rieske (2Fe-2S) protein [K03862; EC 1.14.13.82]
  AT302_09255: Vanillate O-demethylase oxidoreductase [K03863]
  AT302_08415: pyridine nucleotide-disulfide oxidoreductase [K03885; EC 1.6.5.9]
  AT302_16020: pyridine nucleotide-disulfide oxidoreductase [K03885; EC 1.6.5.9]
  AT302_06295: penicillin-binding protein [K05366; EC 2.4.99.28, 3.4.16.4]
  AT302_17525: penicillin-binding protein [K05366; EC 2.4.99.28, 3.4.16.4]
  AT302_19675: hypothetical protein [K05366; EC 2.4.99.28, 3.4.16.4]
  AT302_07945: penicillin-binding protein 1C [K05367; EC 2.4.99.28]
  AT302_09005: penicillin-binding protein 2 [K05515; EC 3.4.16.4]
  AT302_10485: peptidase [K07258; EC 3.4.16.4]
  AT302_14055: D-alanyl-D-alanine carboxypeptidase/D-alanyl-D-alanine-endopeptidase [K07259; EC 3.4.16.4, 3.4.21.-]
  AT302_00910: hypothetical protein [K08738]
  AT302_03315: cytochrome C [K08738]
  AT302_07120: cytochrome C [K08738]
  AT302_18140: hypothetical protein [K08738]
  AT302_05885: hypothetical protein [K08906]
  AT302_25965: peptidase C45 [K19200]

This pathway is Metabolic pathways - Pandoraea norimbergensis.
KEGG pathway pnr01100

Modules complete in this genome:
  Valine/isoleucine biosynthesis, pyruvate => valine / 2-oxobutanoate => isoleucine (M00019)
  Serine biosynthesis, glycerate-3P => serine (M00020)
  Cysteine biosynthesis, serine => cysteine (M00021)
  Tryptophan biosynthesis, chorismate => tryptophan (M00023)
  Phenylalanine biosynthesis, chorismate => phenylpyruvate => phenylalanine (M00024)
  Tyrosine biosynthesis, chorismate => HPP => tyrosine (M00025)
  Tetrahydrofolate biosynthesis, GTP => THF (M00126)
  Histidine biosynthesis, PRPP => histidine (M00026)
  Ornithine biosynthesis, glutamate => ornithine (M00028)
  De novo purine biosynthesis, PRPP + glutamine => IMP (M00048)
  Adenine ribonucleotide biosynthesis, IMP => ADP,ATP (M00049)
  Guanine ribonucleotide biosynthesis, IMP => GDP,GTP (M00050)
  Pyrimidine ribonucleotide biosynthesis, UMP => UDP/UTP,CDP/CTP (M00052)
  Deoxyribonucleotide biosynthesis, ADP/GDP/CDP/UDP => dATP/dGTP/dCTP/dUTP (M00053)
  beta-Oxidation, acyl-CoA synthesis (M00086)
  CMP-KDO biosynthesis, ribulose-5P => CMP-KDO (M00063)
  ADP-LDmanHep biosynthesis, sedoheptulose-7P => ADP-LDmanHep (M00064)
  Cytochrome bd ubiquinol oxidase (M00153)
  Tyrosine degradation, tyrosine => homogentisate (M00044)
  Histidine degradation, histidine => N-formiminoglutamate => glutamate (M00045)
  NADH:quinone oxidoreductase, prokaryotes (M00144)
  Succinate dehydrogenase, prokaryotes (M00149)
  Citrate cycle, first carbon oxidation, oxaloacetate => 2-oxoglutarate (M00010)
  Citrate cycle, second carbon oxidation, 2-oxoglutarate => oxaloacetate (M00011)
  Glyoxylate cycle (M00012)
  Glycolysis, core module involving three-carbon compounds (M00002)
  Gluconeogenesis, oxaloacetate => fructose-6P (M00003)
  Pentose phosphate pathway (Pentose phosphate cycle) (M00004)
  PRPP biosynthesis, ribose-5P => PRPP (M00005)
  Pentose phosphate pathway, oxidative phase, glucose-6P => ribulose-5P (M00006)
  NAD biosynthesis, aspartate => quinolinate => NAD (M00115)
  Ubiquinone biosynthesis, prokaryotes, chorismate (+ polyprenyl-PP) => ubiquinol (M00117)
  Glutathione biosynthesis, glutamate => glutathione (M00118)
  Pantothenate biosynthesis, valine/L-aspartate => pantothenate (M00119)
  Pentose phosphate pathway, non-oxidative phase, fructose-6P => ribose-5P (M00007)
  Entner-Doudoroff pathway, glucose-6P => glyceraldehyde-3P + pyruvate (M00008)
  Citrate cycle (TCA cycle, Krebs cycle) (M00009)
  Proline biosynthesis, glutamate => proline (M00015)
  Lysine biosynthesis, succinyl-DAP pathway, aspartate => lysine (M00016)
  Threonine biosynthesis, aspartate => homoserine => threonine (M00018)
  Coenzyme A biosynthesis, pantothenate => CoA (M00120)
  Cobalamin biosynthesis, cobyrinate a,c-diamide => cobalamin (M00122)
  Biotin biosynthesis, pimeloyl-ACP/CoA => biotin (M00123)
  Purine degradation, xanthine => urea (M00546)
  Cytochrome bc1 complex respiratory unit (M00151)
  Cytochrome c oxidase, prokaryotes (M00155)
  UDP-Glc biosynthesis, Glc => UDP-Glc (M00549)
  Glycine cleavage system (M00621)
  Cytochrome o ubiquinol oxidase (M00417)
  Assimilatory nitrate reduction, nitrate => ammonia (M00531)
  Sulfur oxidation, SOX system, thiosulfate => sulfate (M00595)
  Nicotinate degradation, nicotinate => fumarate (M00622)
  Isoleucine biosynthesis, threonine => 2-oxobutanoate => isoleucine (M00570)
  F-type ATPase, prokaryotes and chloroplasts (M00157)
  Leucine biosynthesis, 2-oxoisovalerate => 2-oxoisocaproate (M00432)
  Fatty acid biosynthesis, initiation (M00082)
  Fatty acid biosynthesis, elongation (M00083)
  CAM (Crassulacean acid metabolism), dark (M00168)
  Pyruvate oxidation, pyruvate => acetyl-CoA (M00307)
  beta-Oxidation (M00087)
  Phosphatidylethanolamine (PE) biosynthesis, PA => PS => PE (M00093)
  Salicylate degradation, salicylate => gentisate (M00638)
  Arginine biosynthesis, ornithine => arginine (M00844)
  dTDP-L-Rha biosynthesis, Glc-1P => dTDP-L-Rha (M00793)
  Arginine succinyltransferase pathway, arginine => glutamate (M00879)
  Lipoic acid biosynthesis, plants and bacteria, octanoyl-ACP => dihydrolipoyl-E2/H (M00881)
  Molybdenum cofactor biosynthesis, GTP => molybdenum cofactor (M00880)
  Pyrimidine deoxyribonucleotide biosynthesis, UDP => dTTP (M00938)
  Proline degradation, proline => glutamate (M00970)
  Guanine ribonucleotide degradation, GMP => Urate (M00959)
  UDP-GlcNAc biosynthesis, prokaryotes, Fru-6P => UDP-GlcNAc (M00909)
  Adenine ribonucleotide degradation, AMP => Urate (M00958)
  UDP-MurNAc biosynthesis, Fru-6P => UDP-MurNAc (M00995)
  GDP-L-Fuc biosynthesis, GDP-Man => GDP-L-Fuc (M01016)
  PreQ1 biosynthesis, GTP => 7-Aminomethyl-7-deazaguanine (M00988)
  UDP-MurNAc biosynthesis, anhMurNAc => UDP-MurNAc (M00996)
  Methylcitrate cycle (M00982)
  GDP-Man biosynthesis, Fru-6P => GDP-Man (M01000)
